# Cardiolipin Biosynthesis CL(i-12:0/18:2(9Z,11Z)/18:2(9Z,11Z)/a-17:0)[rac] (SMP0538101)

Organism: Bos taurus
Category: Metabolite Pathway / Metabolic
Propagated by homology from SMP0353493

## Summary
Cardiolipin (CL) is an important component of the inner mitochondrial membrane where it constitutes about 20% of the total lipid composition. It is essential for the optimal function of numerous enzymes that are involved in mitochondrial energy metabolism (Wikipedia). Cardiolipin biosynthesis occurs mainly in the mitochondria, but there also exists an alternative synthesis route for CDP-diacylglycerol that takes place in the endoplasmic reticulum. This second route may supplement this pathway. All membrane-localized enzymes are coloured dark green in the image. First, dihydroxyacetone phosphate (or glycerone phosphate) from glycolysis is used by the cytosolic enzyme glycerol-3-phosphate dehydrogenase [NAD(+)] to synthesize sn-glycerol 3-phosphate. Second, the mitochondrial outer membrane enzyme glycerol-3-phosphate acyltransferase esterifies an acyl-group to the sn-1 position of sn-glycerol 3-phosphate to form 1-acyl-sn-glycerol 3-phosphate (lysophosphatidic acid or LPA). Third, the enzyme 1-acyl-sn-glycerol-3-phosphate acyltransferase converts LPA into phosphatidic acid (PA or 1,2-diacyl-sn-glycerol 3-phosphate) by esterifying an acyl-group to the sn-2 position of the glycerol backbone. PA is then transferred to the inner mitochondrial membrane to continue cardiolipin synthesis. Fourth, magnesium-dependent phosphatidate cytidylyltransferase catalyzes the conversion of PA into CDP-diacylglycerol. Fifth, CDP-diacylglycerol--glycerol-3-phosphate 3-phosphatidyltransferase synthesizes phosphatidylglycerophosphate (PGP). Sixth, phosphatidylglycerophosphatase and protein-tyrosine phosphatase dephosphorylates PGP to form phosphatidylglycerol (PG). Last, cardiolipin synthase catalyzes the synthesis of cardiolipin by transferring a phosphatidyl group from a second CDP-diacylglycerol to PG. It requires a divalent metal cation cofactor.

## Reactions among these elements
1. Dihydroxyacetone phosphate + NADH => Glycerol 3-phosphate + NAD; catalysed by Glycerol-3-phosphate dehydrogenase [NAD(+)], cytoplasmic (GPD1)
2. Isododecanoyl-CoA + Glycerol 3-phosphate => Coenzyme A + LysoPA(i-12:0/0:0); catalysed by Glycerol-3-phosphate acyltransferase
3. LysoPA(i-12:0/0:0) + (9Z,11Z)-Octadecadienoyl-CoA => PA(i-12:0/18:2(9Z,11Z)) + Coenzyme A; catalysed by 1-Acyl-sn-glycerol-3-phosphate acyltransferase epsilon
4. Cytidine triphosphate + PA(i-12:0/18:2(9Z,11Z)) => Pyrophosphate + CDP-DG(i-12:0/18:2(9Z,11Z)); catalysed by Phosphatidate cytidylyltransferase 2
5. CDP-DG(i-12:0/18:2(9Z,11Z)) + Glycerol 3-phosphate => PGP(i-12:0/18:2(9Z,11Z)) + Cytidine monophosphate; catalysed by CDP-diacylglycerol--glycerol-3-phosphate 3-phosphatidyltransferase, mitochondrial

## Proteins
Glycerol-3-phosphate dehydrogenase [NAD(+)], cytoplasmic (GPD1, Q5EA88); Glycerol-3-phosphate dehydrogenase [NAD(+)], cytoplasmic (GPD1, Q2HJE6); Phosphatidate cytidylyltransferase 2 (CDS2, A0JNC1); CDP-diacylglycerol--glycerol-3-phosphate 3-phosphatidyltransferase, mitochondrial (PGS1, Q2KJ28); Glycerol-3-phosphate acyltransferase; 1-Acyl-sn-glycerol-3-phosphate acyltransferase epsilon; Phosphatidylglycerophosphatase and protein-tyrosine phosphatase 1; Cardiolipin synthase

## Genes in the diagram
GPAM, AGPAT4, PTPMT1, CRLS1

## Metabolites
(9Z,11Z)-Octadecadienoyl-CoA; CDP-DG(18:2(9Z,11Z)/a-17:0); CDP-DG(i-12:0/18:2(9Z,11Z)); Coenzyme A; Cytidine monophosphate; Cytidine triphosphate; Dihydroxyacetone phosphate; Glycerol 3-phosphate; Hydrogen Ion; Isododecanoyl-CoA; LysoPA(i-12:0/0:0); NAD; NADH; PA(i-12:0/18:2(9Z,11Z)); PG(16:0/16:0); PGP(i-12:0/18:2(9Z,11Z)); Phosphate; Pyrophosphate; Water

## References
PMID 16305752, PMID 16276094, PMID 19393038